AGORA2 Salmonella enterica subsp enterica serovar Enteritidis str 653049 13 19: genome-scale metabolic model of Salmonella enterica subsp enterica serovar Enteritidis str 653049 13 19 (version 2.01)
AGORA2 reconstructs the metabolism of human-associated microbes: drafts from KBase/ModelSEED refined with the DEMETER pipeline (Heinken et al. 2023, PMID 36658342).

The model has 2322 reactions, 2101 metabolites and 1444 genes. Metabolites by compartment: cytosol 1703, extracellular space 199, periplasm 199.

Subsystems (reactions, genes):
- Transport, periplasmatic: 417, 0
- Exchange/demand reaction: 217, 111
- Glycerophospholipid metabolism: 203, 68
- Fatty acid synthesis: 131, 11
- Nucleotide interconversion: 84, 70
- Arginine and proline metabolism: 46, 70
- Xenobiotics metabolism: 43, 39
- Glycolysis/gluconeogenesis: 38, 63
- Cell wall biosynthesis: 38, 40
- Vitamin B12 metabolism: 36, 30
- Valine, leucine, and isoleucine metabolism: 34, 40
- Pyruvate metabolism: 34, 65
- Reactions with no subsystem: 34, 22
- Pentose phosphate pathway: 32, 53
- Pentose and glucuronate interconversions: 31, 54
- Lipopolysaccharide biosynthesis: 30, 32
- Methionine and cysteine metabolism: 29, 38
- Folate metabolism: 28, 31
- Fructose and mannose metabolism: 28, 59
- Ubiquinone and other terpenoid-quinone biosynthesis: 24, 18
- Starch and sucrose metabolism: 24, 28
- Tyrosine metabolism: 23, 35
- Citric acid cycle: 23, 38
- Pyrimidine synthesis: 23, 22
- Lysine metabolism: 22, 25
- Flavonoid, isoflavonoid, and polyphenol metabolism: 22, 21
- Glycine, serine, alanine, and threonine metabolism: 21, 39
- Fatty acid oxidation: 21, 21
- Phenylalanine metabolism: 20, 32
- Biotin metabolism: 19, 13
- Aminosugar metabolism: 19, 32
- NAD metabolism: 19, 30
- Histidine metabolism: 19, 28
- Terpenoid backbone biosynthesis: 19, 18
- Peptide metabolism: 18, 9
- Purine catabolism: 17, 23
- Propanoate metabolism: 16, 37
- Pyrimidine catabolism: 16, 21
- Tryptophan metabolism: 16, 28
- Miscellaneous: 16, 31
- Vitamin B6 metabolism: 15, 21
- Vitamin B2 metabolism: 15, 18
- Glyoxylate and dicarboxylate metabolism: 14, 35
- Thiamine metabolism: 14, 20
- Glutathione metabolism: 13, 24
- Purine synthesis: 13, 16
- CoA synthesis: 12, 11
- Sulfur metabolism: 12, 20
- Alanine and aspartate metabolism: 12, 22
- Galactose metabolism: 12, 20
- Inositol phosphate metabolism: 12, 13
- Butanoate metabolism: 11, 11
- Glutamate metabolism: 11, 17
- Drug metabolism: 11, 2
- Beta-alanine metabolism: 9, 18
- Ascorbate and aldarate metabolism: 9, 16
- Aminobenzoate degradation: 9, 11
- Heme synthesis: 9, 11
- Urea cycle: 8, 20
- Sphingolipid metabolism: 8, 7
- N-glycan degradation: 7, 8
- Others: 7, 10
- Plant polysaccharide degradation: 6, 4
- Nucleotide sugar metabolism: 6, 16
- Unassigned: 6, 19
- Methane metabolism: 5, 4
- Cholesterol metabolism: 5, 7
- O-glycan degradation: 5, 4
- Nucleotide salvage pathway: 4, 6
- Phenylpropanoid biosynthesis: 4, 2
- Steroid metabolism: 4, 6
- Squalene and cholesterol synthesis: 4, 7
- Geraniol degradation: 4, 9
- Nitrogen metabolism: 4, 4
- Vitamin A metabolism: 4, 10
- Fluorobenzoate degradation: 3, 1
- Tetrahydrobiopterin metabolism: 3, 2
- Primary amine metabolism: 3, 3
- Bile acid metabolism: 3, 2
- Fatty acid biosynthesis: 3, 2
- Taurine and hypotaurine metabolism: 3, 7
- Selenoamino acid metabolism: 3, 4
- ROS detoxification: 3, 10
- Zeatin biosynthesis: 2, 2
- Atrazine degradation: 2, 2
- Benzoate degradation: 2, 2
- Oxidative phosphorylation: 2, 3
- Biosynthesis of siderophore group nonribosomal peptides: 2, 3
- Nicotine degradation: 2, 2
- tRNA Charging: 2, 3
- Xylene degradation: 2, 1
- Histone phosphorylation: 2, 5
- Limonene and pinene degradation: 2, 3
- Naphthalene degradation: 2, 2
- CoA catabolism: 2, 3
- Toluene degradation: 1, 2
- Carbon fixation pathways in prokaryotes: 1, 4
- alpha-Linolenic acid metabolism: 1, 1
- Glycine, serine and threonine metabolism: 1, 1
- Phosphonate and phosphinate metabolism: 1, 1
- Transport, extracellular: 1, 0
- C5-branched dibasic acid metabolism: 1, 2
- Inorganic ion metabolism: 1, 1
- Arachidonic acid metabolism: 1, 2
- Alkaloid synthesis: 1, 1
- Chloroalkane and chloroalkene degradation: 1, 1
- D-Arginine and D-ornithine metabolism: 1, 2
- Oxalate metabolism: 1, 2
- Cyanoamino acid metabolism: 1, 5
- Aminophosphonate metabolism: 1, 2
- Lipoate metabolism: 1, 2
- Phosphatidylinositol phosphate metabolism: 1, 1
- Carbon fixation in photosynthetic organisms: 1, 1
- Isoquinoline alkaloid biosynthesis: 1, 1
- Bile acid synthesis: 1, 6